Glycerophospholipid metabolism in Listeria monocytogenes serotype 4b str. 81-0592
Subsystem of 1196160.3 (emmamglass/PATHGENN), a genome-scale metabolic model of Listeria monocytogenes serotype 4b str. 81-0592. It holds 16 reactions and 20 genes.
The model file names no subsystems; reactions are grouped by the subsystem or pathway that their identifiers have in BiGG, VMH, KEGG or MetaCyc, so a group may be only a fragment of its pathway.
The model names genes by KEGG entries, such as lmf:LMOf2365_0645. These are probably homologs, not this organism's own genes.

- Glycerophosphoethanolamine + H2O -> H+ + Glycerol-3-phosphate + Aminoethanol in the cytosol. Glycerophosphodiester phosphodiesterase (Glycerophosphoethanolamine) (EC 3.1.4.2, 3.1.4.46), encoded by lmf:LMOf2365_0645 or euz:DVS28_a5011 or lmf:LMOf2365_1309 or bcf:bcf_13095.
- Glycerol-3-phosphate + CTP <-> CDPglycerol + PPi in the cytosol. CTP:sn-glycerol-3-phosphate cytidylyltransferase (EC 2.7.7.39), encoded by lmf:LMOf2365_1105.
- NAD + Glycerol-3-phosphate <-> NADH + H+ + Glycerone-phosphate in the cytosol. 1.1.1.8-RXN (EC 1.1.1.94), encoded by lmf:LMOf2365_1965.
- NADP + Glycerol-3-phosphate <-> NADPH + H+ + Glycerone-phosphate in the cytosol. Glycerol-3-Phosphate Dehydrogenase (Nad(P)+)-(Nadp) (EC 1.1.1.94), encoded by lmf:LMOf2365_1965.
- FAD + Glycerol-3-phosphate <-> FADH2 + Glycerone-phosphate in the cytosol. RXN-6841 (EC 1.1.5.3, 1.1.99.5), encoded by lmf:LMOf2365_1310.
- Glycerol-3-phosphate + Geranylgeranyl diphosphate -> sn-3-O-(Geranylgeranyl)glycerol 1-phosphate + PPi + H+ in the cytosol. Geranylgeranyl Diphosphate:Sn-Glyceryl Phosphate Geranylgeranyltransferase (EC 2.5.1.41), encoded by mez:Mtc_2486.
- Phosphatidylglycerol + H2O <-> H+ + Glycerol-3-phosphate + 1,2-Diacyl-sn-glycerol in the cytosol. Phosphatidylglycerol cholinephosphohydrolase (EC 3.1.4.3), encoded by lmox:AX24_13635.
- Glycerol-3-phosphate + CDP-diacylglycerol <-> CMP + H+ + Phosphatidylglycerophosphate in the cytosol. CDPdiacylglycerol:sn-glycerol-3-phosphate 3-phosphatidyltransferase (EC 2.7.8.5), encoded by lmo:lmo1396.
- Phosphatidylglycerophosphate + H2O <-> Phosphate + Phosphatidylglycerol in the cytosol. Phosphatidylglycerophosphate phosphohydrolase (EC 3.1.3.27), encoded by bpu:BPUM_2891.
- 2 Phosphatidylglycerol <-> Cardiolipin + Glycerol in the cytosol. cardiolipin synthase (EC 2.7.8.-), encoded by lmo:lmo2503 or xph:XppCFBP6546_13635 or anr:Ana3638_18280 or lmf:LMOf2365_0008.
- H2O + Phosphatidylethanolamine <-> Phosphoethanolamine + H+ + 1,2-Diacyl-sn-glycerol in the cytosol. Phosphatidylethanolamine Ethanolaminephosphohydrolase (EC 3.1.4.3), encoded by lmox:AX24_13635.
- Aminoethanol -> Acetaldehyde + NH3 in the cytosol. Ethanolamine Ammonia-Lyase (Acetaldehyde-Forming) (EC 4.3.1.7), encoded by lmo:lmo1175 or lmf:LMOf2365_1186 or lmf:LMOf2365_1184.
- Phosphatidylethanolamine + H2O <-> H+ + Aminoethanol + 1,2-diacyl-sn-glycerol 3-phosphate in the cytosol. Phosphatidylethanolamine phosphatidohydrolase (EC 3.1.4.4), encoded by pprf:DPRO_1097.
- CTP + 1,2-diacyl-sn-glycerol 3-phosphate <-> CDP-diacylglycerol + PPi in the cytosol. CTP:phosphatidate cytidyltransferase (EC 2.7.7.41), encoded by lmox:AX24_04035.
- Lecithin + H2O <-> H+ + Choline + 1,2-diacyl-sn-glycerol 3-phosphate in the cytosol. Phosphatidylcholine phosphatidohydrolase (EC 3.1.4.4), encoded by pprf:DPRO_1097.
- Glycerophosphocholine + H2O -> Choline + H+ + Glycerol-3-phosphate in the cytosol. Sn-Glycero-3-Phosphocholine Glycerophosphohydrolase (EC 3.1.4.2, 3.1.4.46), encoded by lmf:LMOf2365_0645 or euz:DVS28_a5011 or lmf:LMOf2365_1309 or bcf:bcf_13095.

Genes: lmox:AX24_04035, lmo:lmo1175, lmf:LMOf2365_1186, lmf:LMOf2365_1184, lmf:LMOf2365_1105, lmf:LMOf2365_1965, lmf:LMOf2365_0645, euz:DVS28_a5011, lmf:LMOf2365_1309, bcf:bcf_13095, lmo:lmo2503, xph:XppCFBP6546_13635, anr:Ana3638_18280, lmf:LMOf2365_0008, lmf:LMOf2365_1310, bpu:BPUM_2891, mez:Mtc_2486, pprf:DPRO_1097, lmox:AX24_13635, lmo:lmo1396